L-valine biosynthesis in an organism or community that the file does not name
Subsystem of output_orthofinder_from_CFT073 (PaulineGHG/aucomana), a genome-scale metabolic model of an organism or community that the file does not name. It holds 4 reactions and 9 genes.

reaction | equation | compartment | EC | gene rule | PMID
Acetolactate synthase isozyme III | H+ + 2 pyruvate => (S)-2-acetolactate + CO2 | cytosol | - | (LF82_1109) or (LF82_1107) or (LF82_1102) or (LF82_1108) or (LF82_1110) or (LF82_1106) | -
Ketol-acid reductoisomerase | (S)-2-acetolactate + NADPH + H+ => (2R)-2,3-dihydroxy-3-methylbutanoate + NADP+ | cytosol | - | LF82_1103 | -
Dihydroxy-acid dehydratase | (2R)-2,3-dihydroxy-3-methylbutanoate => H2O + 3-methyl-2-oxobutanoate | cytosol | - | LF82_1104 | -
Branched-chain amino acid aminotransferase | L-valine + 2-oxoglutarate <=> L-glutamate + 3-methyl-2-oxobutanoate | cytosol | - | LF82_1105 | -